A KEGG organism pathway
Organism: Magallana gigas (Pacific oyster) (Eukaryotes > Animals > other Protostomes > Mollusks) (part 10 of 11)
Projected from a reference pathway through KEGG orthologs, so not all of it need apply to this organism.

Further reactions
* ITP <=> IDP. ATP + IDP <=> ADP + ITP (R00722, EC 2.7.4.6). Catalysed by nucleoside-diphosphate kinase: 105341901, 105343795, 105346431, 117686725; adenylate/nucleoside-diphosphate kinase: 105318231.
* Ethanol <=> Acetaldehyde. Ethanol + NAD+ <=> Acetaldehyde + NADH + H+ (R00754, EC 1.1.1.1). Catalysed by S-(hydroxymethyl)glutathione dehydrogenase / alcohol dehydrogenase: 105336470.
* D-Sorbitol <=> D-Fructose. D-Sorbitol + NAD+ <=> D-Fructose + NADH + H+ (R00875, EC 1.1.1.14). Catalysed by L-iditol 2-dehydrogenase: 105322062, 105322428, 105324767.
* beta-Alanyl-L-arginine <=> beta-Alanine. ATP + L-Arginine + beta-Alanine <=> ADP + Orthophosphate + beta-Alanyl-L-arginine (R00912, EC 6.3.2.11). Catalysed by carnosine synthase: 105317679, 105324334, 105346080.
* P1,P4-Bis(5'-uridyl) tetraphosphate <=> UTP. P1,P4-Bis(5'-uridyl) tetraphosphate + H2O <=> UTP + UMP (R00969, EC 3.6.1.17). Catalysed by bis(5'-nucleosidyl)-tetraphosphatase: 105345601.
* Dolichyl phosphate D-mannose <=> GDP-mannose + Dolichyl phosphate. GDP-mannose + Dolichyl phosphate <=> GDP + Dolichyl phosphate D-mannose (R01009, EC 2.4.1.83). Catalysed by dolichol-phosphate mannosyltransferase: 105345451; dolichol-phosphate mannosyltransferase subunit 3: 105323791.
* D-Ribose <=> D-Ribose 5-phosphate. ATP + D-Ribose <=> ADP + D-Ribose 5-phosphate (R01051, EC 2.7.1.15). Catalysed by ribokinase: 105335428.
* ADP-ribose <=> D-Ribose 5-phosphate. ADP-ribose + H2O <=> AMP + D-Ribose 5-phosphate (R01054, EC 3.6.1.13, 3.6.1.53). Catalysed by manganese-dependent ADP-ribose/CDP-alcohol diphosphatase: 105341087; ADP-ribose diphosphatase / 8-oxo-dGDP phosphatase / ADP-D-ribose pyrophosphorylase: 117683170; ADP-ribose diphosphatase: 105339074.
* Histamine <=> L-Histidine. L-Histidine <=> Histamine + CO2 (R01167, EC 4.1.1.22). Catalysed by histidine decarboxylase: 105338240.
* P1,P4-Bis(5'-guanosyl) tetraphosphate <=> GTP. P1,P4-Bis(5'-guanosyl) tetraphosphate + H2O <=> GTP + GMP (R01232, EC 3.6.1.17). Catalysed by bis(5'-nucleosidyl)-tetraphosphatase: 105345601.
* 2-Oxosuccinamate <=> Oxaloacetate. 2-Oxosuccinamate + H2O <=> Oxaloacetate + Ammonia (R00348, EC 3.5.1.3). Catalysed by omega-amidase: 105327306, 105346543.
* Acyl-[acyl-carrier protein] <=> trans-2,3-Dehydroacyl-[acyl-carrier protein]. Acyl-[acyl-carrier protein] + NADP+ <=> trans-2,3-Dehydroacyl-[acyl-carrier protein] + NADPH + H+ (R01404, EC 1.3.1.-). Catalysed by fatty acid synthase, animal type: 105318687, 105334039, 105338805; mitochondrial enoyl-[acyl-carrier protein] reductase / trans-2-enoyl-CoA reductase: 105348492.
* D-Xylose <=> D-Xylonolactone. D-Xylose + NADP+ <=> D-Xylonolactone + NADPH + H+ (R01430, EC 1.1.1.179). Catalysed by dihydrodiol dehydrogenase / D-xylose 1-dehydrogenase (NADP): 105323672.
* D-Xylose <=> Xylitol. Xylitol + NADP+ <=> D-Xylose + NADPH + H+ (R01431, EC 1.1.1.21). Catalysed by aldehyde reductase: 105330016, 117681075.
* D-Xylose <=> D-Xylulose (R01432, EC 5.3.1.5). Catalysed by xylose isomerase: 105340946.
* Cob(I)alamin <=> Cobamide coenzyme. ATP + Cob(I)alamin <=> Triphosphate + Cobamide coenzyme (R01492, EC 2.5.1.17). Catalysed by cob(I)alamin adenosyltransferase: 105343480.
* Deoxycytidine <=> dCMP. dCMP + H2O <=> Deoxycytidine + Orthophosphate (R01664, EC 3.1.3.5, 3.1.3.89). Catalysed by 5'-nucleotidase: 105325061, 105337745, 105338653, 105345957; 5'-deoxynucleotidase: 105330524; 5'-nucleotidase: 105324749, 105343050, 105348905, 117692106, 136269780.
* Butanoic acid <=> Butanoyl-CoA. ATP + Butanoic acid + CoA <=> AMP + Diphosphate + Butanoyl-CoA (R01176, EC 6.2.1.2). Catalysed by medium-chain acyl-CoA synthetase: 105339855.
* Pyridoxal <=> Pyridoxamine. Pyridoxamine + H2O + Oxygen <=> Pyridoxal + Ammonia + Hydrogen peroxide (R01710, EC 1.4.3.5). Catalysed by pyridoxamine 5'-phosphate oxidase: 105339423.
* Pyridoxal <=> Pyridoxine. Pyridoxine + Oxygen <=> Pyridoxal + Hydrogen peroxide (R01711, EC 1.4.3.5). Catalysed by pyridoxamine 5'-phosphate oxidase: 105339423.
* (R)-S-Lactoylglutathione <=> (R)-Lactate. (R)-S-Lactoylglutathione + H2O <=> Glutathione + (R)-Lactate (R01736, EC 3.1.2.6). Catalysed by hydroxyacylglutathione hydrolase: 105331942.
* D-Sorbitol <=> alpha-D-Glucose. D-Sorbitol + NADP+ <=> alpha-D-Glucose + NADPH + H+ (R01787, EC 1.1.1.21). Catalysed by aldehyde reductase: 105330016, 117681075.
* Sedoheptulose <=> Sedoheptulose 7-phosphate. ATP + Sedoheptulose <=> ADP + Sedoheptulose 7-phosphate (R01844, EC 2.7.1.14). Catalysed by sedoheptulokinase: 117692881.
* D-Glucosamine <=> D-Glucosamine 6-phosphate. ATP + D-Glucosamine <=> ADP + D-Glucosamine 6-phosphate (R01961, EC 2.7.1.1). Catalysed by hexokinase: 105317783, 105330845, 105346675.
* Histamine <=> Imidazole-4-acetaldehyde. Histamine + Oxygen + H2O <=> Imidazole-4-acetaldehyde + Ammonia + Hydrogen peroxide (R02150, EC 1.4.3.22). Catalysed by diamine oxidase: 105317726, 105317731, 105319659, 105326517, 105333031, 105336069, 105338020, 105344412, 117683425.
* Imidazole-4-acetaldehyde <=> Imidazole-4-acetate. Imidazole-4-acetaldehyde + NAD+ + H2O <=> Imidazole-4-acetate + NADH + H+ (R04065, EC 1.2.1.3). Catalysed by aldehyde dehydrogenase (NAD+): 105334225, 105344389; aldehyde dehydrogenase family 9 member A1: 105326193; aldehyde dehydrogenase family 7 member A1: 105327683.
* N-Methylhistamine <=> Methylimidazole acetaldehyde. N-Methylhistamine + H2O + Oxygen <=> Methylimidazole acetaldehyde + Ammonia + Hydrogen peroxide (R04674, EC 1.4.3.22, 1.4.3.4). Catalysed by monoamine oxidase: 105318480, 105321028, Maoa, 105345900; diamine oxidase: 105317726, 105317731, 105319659, 105326517, 105333031, 105336069, 105338020, 105344412, 117683425.
* Methylimidazole acetaldehyde <=> Methylimidazoleacetic acid. Methylimidazole acetaldehyde + NAD+ + H2O <=> Methylimidazoleacetic acid + NADH + H+ (R04996, EC 1.2.1.5). Catalysed by aldehyde dehydrogenase (NAD(P)+): 105330234.
* 5alpha-Pregnane-3,20-dione <=> Progesterone. 5alpha-Pregnane-3,20-dione + NADP+ <=> Progesterone + NADPH + H+ (R02208, EC 1.3.1.22). Catalysed by 3-oxo-5-alpha-steroid 4-dehydrogenase 1: 105342922, 105347041, 117690349; 3-oxo-5-alpha-steroid 4-dehydrogenase 2: 105320402; 3-oxo-5-alpha-steroid 4-dehydrogenase 3 / polyprenol reductase: 105321676.
* Prostaglandin H2 <=> Prostaglandin G2. Prostaglandin H2 + Acceptor + H2O <=> Prostaglandin G2 + Reduced acceptor (R00073, EC 1.14.99.1). Catalysed by prostaglandin-endoperoxide synthase 2: 105337232, 105344258.
* Prostaglandin G2 <=> Arachidonate. Arachidonate + 2 Oxygen <=> Prostaglandin G2 (R01590, EC 1.14.99.1). Catalysed by prostaglandin-endoperoxide synthase 2: 105337232, 105344258.
* Arachidonate <=> Phosphatidylcholine. Phosphatidylcholine + H2O <=> 1-Acyl-sn-glycero-3-phosphocholine + Arachidonate (R01317, EC 3.1.1.4). Catalysed by secretory phospholipase A2: 105324175, 105335483, 105335487, 105343298, 105344317; cytosolic phospholipase A2: 105340783, 105344257; calcium-independent phospholipase A2: 105325995, 117692099; HRAS-like suppressor 3: 105318441, 105318442, 117681088, 117681089, 117681092, 117681094, 117681220, 117687922, 136271818, 136272990.
* 12(S)-HPETE <=> Hepoxilin A3 (R07039, EC 5.4.4.7). Catalysed by hydroperoxy icosatetraenoate dehydratase/isomerase: 105319482.
* 12(S)-HPETE <=> Hepoxilin B3 (R07040, EC 5.4.4.7). Catalysed by hydroperoxy icosatetraenoate dehydratase/isomerase: 105319482.
* Arachidonate <=> 14,15-EET. Arachidonate + Oxygen + NADPH + H+ <=> 14,15-EET + NADP+ + H2O (R07048, EC 1.14.14.1). Catalysed by cytochrome P450 family 2 subfamily C: 105333836; cytochrome P450 family 2 subfamily J: 105329932, 105332463, 105333819, 117689293, 117689294; cytochrome P450 family 2 subfamily C8: 105344043.
* Arachidonate <=> 11,12-EET. Arachidonate + Oxygen + NADPH + H+ <=> 11,12-EET + NADP+ + H2O (R07050, EC 1.14.14.1). Catalysed by cytochrome P450 family 2 subfamily C: 105333836; cytochrome P450 family 2 subfamily J: 105329932, 105332463, 105333819, 117689293, 117689294; cytochrome P450 family 2 subfamily C8: 105344043.
* Arachidonate <=> 8,9-EET. Arachidonate + Oxygen + NADPH + H+ <=> 8,9-EET + NADP+ + H2O (R07051, EC 1.14.14.1). Catalysed by cytochrome P450 family 2 subfamily C: 105333836; cytochrome P450 family 2 subfamily J: 105329932, 105332463, 105333819, 117689293, 117689294.
* Arachidonate <=> 5,6-EET. Arachidonate + Oxygen + NADPH + H+ <=> 5,6-EET + NADP+ + H2O (R07052, EC 1.14.14.1). Catalysed by cytochrome P450 family 2 subfamily C: 105333836; cytochrome P450 family 2 subfamily J: 105329932, 105332463, 105333819, 117689293, 117689294.
* Arachidonate <=> 8(S)-HPETE. Arachidonate + Oxygen <=> 8(S)-HPETE (R07053, EC 1.13.11.-). Catalysed by arachidonate 15-lipoxygenase (second type) / 8-lipoxygenase (S-type): 117692116.
* Prostaglandin D2 <=> Prostaglandin H2. Prostaglandin H2 <=> Prostaglandin D2 (R02266, EC 5.3.99.2). Catalysed by prostaglandin-H2 D-isomerase / glutathione transferase: 105318889, 105320554, 105334338, 105340488, 117682165, 117692981.
* Nicotinamide-beta-riboside <=> Nicotinamide. Nicotinamide-beta-riboside + Orthophosphate <=> Nicotinamide + alpha-D-Ribose 1-phosphate (R02294, EC 2.4.2.1). Catalysed by purine-nucleoside phosphorylase: 105321089, 105330190, 105335030.
* Nicotinamide-beta-riboside <=> Nicotinamide D-ribonucleotide. Nicotinamide D-ribonucleotide + H2O <=> Nicotinamide-beta-riboside + Orthophosphate (R02323, EC 3.1.3.5). Catalysed by 5'-nucleotidase: 105325061, 105337745, 105338653, 105345957; 5'-nucleotidase: 105324749, 105343050, 105348905, 117692106, 136269780.
* Nicotinamide D-ribonucleotide <=> NAD+. NAD+ + H2O <=> AMP + Nicotinamide D-ribonucleotide (R00103, EC 3.6.1.22). Catalysed by NAD+ diphosphatase: 105344543.
* Nicotinamide D-ribonucleotide <=> NAD+. ATP + Nicotinamide D-ribonucleotide <=> Diphosphate + NAD+ (R00137, EC 2.7.7.1, 2.7.7.18). Catalysed by nicotinamide mononucleotide adenylyltransferase: 105348192.
* Nicotinamide D-ribonucleotide <=> Nicotinamide. Nicotinamide D-ribonucleotide + Diphosphate <=> Nicotinamide + 5-Phospho-alpha-D-ribose 1-diphosphate (R01271, EC 2.4.2.12). Catalysed by nicotinamide phosphoribosyltransferase: 105342526.
* Nicotinamide-beta-riboside <=> Nicotinamide D-ribonucleotide. ATP + Nicotinamide-beta-riboside <=> ADP + Nicotinamide D-ribonucleotide (R02324, EC 2.7.1.22). Catalysed by nicotinamide/nicotinate riboside kinase: 105320818.
* Bilirubin <=> Biliverdin. Bilirubin + NAD+ <=> Biliverdin + NADH + H+ (R02391, EC 1.3.1.24). Catalysed by biliverdin reductase: 105324708.
* Bilirubin <=> Biliverdin. Bilirubin + NADP+ <=> Biliverdin + NADPH + H+ (R02393, EC 1.3.1.24). Catalysed by biliverdin reductase: 105324708.
* L-Rhamnonate <=> 2-Dehydro-3-deoxy-L-rhamnonate. L-Rhamnonate <=> 2-Dehydro-3-deoxy-L-rhamnonate + H2O (R03774, EC 4.2.1.90). Catalysed by L-rhamnonate dehydratase: 105323338.
* Cysteamine <=> Hypotaurine. Cysteamine + Oxygen <=> Hypotaurine (R02467, EC 1.13.11.19). Catalysed by cysteamine dioxygenase: 105321217.
* Deoxycytidine <=> Deoxyuridine. Deoxycytidine + H2O <=> Deoxyuridine + Ammonia (R02485, EC 3.5.4.5). Catalysed by cytidine deaminase: 105334462, 105335466.
* Deoxyuridine <=> dUMP. ATP + Deoxyuridine <=> ADP + dUMP (R02099, EC 2.7.1.21). Catalysed by thymidine kinase: 105337036, 105337973, 105340134, 105340334.
* Deoxyuridine <=> dUMP. dUMP + H2O <=> Deoxyuridine + Orthophosphate (R02102, EC 3.1.3.5, 3.1.3.89). Catalysed by 5'-nucleotidase: 105325061, 105337745, 105338653, 105345957; 5'-deoxynucleotidase: 105330524; 5'-nucleotidase: 105324749, 105343050, 105348905, 117692106, 136269780.
* Deoxyuridine <=> Uracil. Deoxyuridine + Orthophosphate <=> Uracil + 2-Deoxy-D-ribose 1-phosphate (R02484, EC 2.4.2.3, 2.4.2.4, 2.4.2.1). Catalysed by uridine phosphorylase: 105329021, 105330253; thymidine phosphorylase: 105321928, 105327548; purine-nucleoside phosphorylase: 105321089, 105330190, 105335030.
* (R)-Lactaldehyde <=> Methylglyoxal. (R)-Lactaldehyde + NAD+ <=> Methylglyoxal + NADH + H+ (R02527, EC 1.1.1.79). Catalysed by glyoxylate/hydroxypyruvate reductase: 105336882, 105338913, 105340243, 105341870, 105343645.
* (R)-S-Lactoylglutathione <=> Methylglyoxal. (R)-S-Lactoylglutathione <=> Glutathione + Methylglyoxal (R02530, EC 4.4.1.5). Catalysed by lactoylglutathione lyase: 105321940.
* Prostaglandin F2alpha <=> Prostaglandin E2. Prostaglandin F2alpha + NADP+ <=> Prostaglandin E2 + NADPH + H+ (R02581, EC 1.1.1.184, 1.1.1.189). Catalysed by carbonyl reductase 1: 105325714, 105340670, 105348587, 117685070.
* Prostaglandin E2 <=> Prostaglandin H2. Prostaglandin H2 <=> Prostaglandin E2 (R02265, EC 5.3.99.3). Catalysed by microsomal prostaglandin-E synthase 2: 105330045.
* N-Trimethyl-2-aminoethylphosphonate <=> CMP-N-trimethyl-2-aminoethylphosphonate. CTP + N-Trimethyl-2-aminoethylphosphonate <=> Diphosphate + CMP-N-trimethyl-2-aminoethylphosphonate (R02590, EC 2.7.7.15). Catalysed by choline-phosphate cytidylyltransferase: 105319509.
* CMP-N-trimethyl-2-aminoethylphosphonate <=> Diacylglyceryl-N-trimethyl-2-aminoethylphosphonate. CMP-N-trimethyl-2-aminoethylphosphonate + 1,2-Diacyl-sn-glycerol <=> CMP + Diacylglyceryl-N-trimethyl-2-aminoethylphosphonate (R04922, EC 2.7.8.2). Catalysed by choline/ethanolamine phosphotransferase: 105326860.
* beta-D-Fructose 2,6-bisphosphate <=> beta-D-Fructose 6-phosphate. beta-D-Fructose 2,6-bisphosphate + H2O <=> beta-D-Fructose 6-phosphate + Orthophosphate (R02731, EC 3.1.3.46). Catalysed by fructose-2,6-bisphosphatase: 105339200.
* beta-D-Fructose 6-phosphate <=> alpha-D-Glucose 6-phosphate. alpha-D-Glucose 6-phosphate <=> beta-D-Fructose 6-phosphate (R02740, EC 5.3.1.9). Catalysed by glucose-6-phosphate isomerase: 105332291, 136269563.
* 2-Deoxy-D-ribose 1-phosphate <=> 2-Deoxy-D-ribose 5-phosphate (R02749, EC 5.4.2.7). Catalysed by phosphoglucomutase / phosphopentomutase: 105325277.
* 2-Deoxy-D-ribose 5-phosphate <=> D-Glyceraldehyde 3-phosphate. 2-Deoxy-D-ribose 5-phosphate <=> D-Glyceraldehyde 3-phosphate + Acetaldehyde (R01066, EC 4.1.2.4). Catalysed by deoxyribose-phosphate aldolase: 105317439.
* 2-Deoxy-D-ribose 5-phosphate <=> Deoxyribose. 2-Deoxy-D-ribose 5-phosphate + ADP <=> Deoxyribose + ATP (R02750, EC 2.7.1.15). Catalysed by ribokinase: 105335428.
* (3R)-3-Hydroxyacyl-[acyl-carrier protein] <=> trans-2,3-Dehydroacyl-[acyl-carrier protein]. (3R)-3-Hydroxyacyl-[acyl-carrier protein] <=> trans-2,3-Dehydroacyl-[acyl-carrier protein] + H2O (R10208, EC 4.2.1.-). Catalysed by 3-hydroxyacyl-thioester dehydratase, animal type: 105340412.
* P1,P4-Bis(5'-xanthosyl) tetraphosphate <=> XTP. P1,P4-Bis(5'-xanthosyl) tetraphosphate + H2O <=> XTP + Xanthosine 5'-phosphate (R02805, EC 3.6.1.17). Catalysed by bis(5'-nucleosidyl)-tetraphosphatase: 105345601.
* XTP <=> Xanthosine 5'-phosphate. XTP + H2O <=> Xanthosine 5'-phosphate + Diphosphate (R02720, EC 3.6.1.66). Catalysed by XTP/dITP diphosphohydrolase: 105347412.
* 5-Hydroxyindoleacetaldehyde <=> Serotonin. Serotonin + H2O + Oxygen <=> 5-Hydroxyindoleacetaldehyde + Ammonia + Hydrogen peroxide (R02908, EC 1.4.3.4). Catalysed by monoamine oxidase: 105318480, 105321028, Maoa, 105345900.
* Pantetheine <=> Pantetheine 4'-phosphate. ATP + Pantetheine <=> ADP + Pantetheine 4'-phosphate (R02971, EC 2.7.1.33). Catalysed by type II pantothenate kinase: 105318949.
* Pantetheine <=> Pantothenate. Pantetheine + H2O <=> Pantothenate + Cysteamine (R02973, EC 3.5.1.92). Catalysed by pantetheine hydrolase: 105345878.
* Leukotriene B4 <=> Leukotriene A4. Leukotriene A4 + H2O <=> Leukotriene B4 (R03057, EC 3.3.2.6). Catalysed by leukotriene-A4 hydrolase: 105317773, 105339965.
* Leukotriene A4 <=> 5(S)-HPETE. 5(S)-HPETE <=> Leukotriene A4 + H2O (R03058, EC 1.13.11.34). Catalysed by arachidonate 5-lipoxygenase: 105319481, 105324873, 105327235, 105327236, 105327296, 105327652, 105333405, 105333406, 105336201, 117683956.
* 5(S)-HPETE <=> Arachidonate. Arachidonate + Oxygen <=> 5(S)-HPETE (R01595, EC 1.13.11.34). Catalysed by arachidonate 5-lipoxygenase: 105319481, 105324873, 105327235, 105327236, 105327296, 105327652, 105333405, 105333406, 105336201, 117683956.
* 5(S)-HPETE <=> 5(S)-HETE. 2 Glutathione + 5(S)-HPETE <=> Glutathione disulfide + 5(S)-HETE + H2O (R07034, EC 1.11.1.12). Catalysed by phospholipid-hydroperoxide glutathione peroxidase: 105330305.
* 4-Trimethylammoniobutanal <=> 4-Trimethylammoniobutanoate. 4-Trimethylammoniobutanal + NAD+ + H2O <=> 4-Trimethylammoniobutanoate + NADH + H+ (R03283, EC 1.2.1.3, 1.2.1.47). Catalysed by aldehyde dehydrogenase (NAD+): 105334225, 105344389; aldehyde dehydrogenase family 9 member A1: 105326193; aldehyde dehydrogenase family 7 member A1: 105327683.
* 4-Trimethylammoniobutanoate <=> Carnitine. 4-Trimethylammoniobutanoate + 2-Oxoglutarate + Oxygen <=> Carnitine + Succinate + CO2 (R02397, EC 1.14.11.1). Catalysed by gamma-butyrobetaine dioxygenase: 105341351.
* Pseudouridine <=> Pseudouridine 5'-phosphate. ATP + Pseudouridine <=> ADP + Pseudouridine 5'-phosphate (R03315, EC 2.7.1.83). Catalysed by pseudouridylate synthase / pseudouridine kinase: 105318930.
* Protein lysine <=> Procollagen 5-hydroxy-L-lysine. Protein lysine + 2-Oxoglutarate + Oxygen <=> Procollagen 5-hydroxy-L-lysine + Succinate + CO2 (R03376, EC 1.14.11.4). Catalysed by lysyl hydroxylase/galactosyltransferase/glucosyltransferase: 105335547.
* Procollagen 5-hydroxy-L-lysine <=> 5-(D-Galactosyloxy)-L-lysine-procollagen. UDP-alpha-D-galactose + Procollagen 5-hydroxy-L-lysine <=> UDP + 5-(D-Galactosyloxy)-L-lysine-procollagen (R03380, EC 2.4.1.50). Catalysed by collagen beta-1,O-galactosyltransferase: 105333944, 117681131; lysyl hydroxylase/galactosyltransferase/glucosyltransferase: 105335547.
* L-Hydroxylysine <=> 5-Phosphooxy-L-lysine. GTP + L-Hydroxylysine <=> GDP + 5-Phosphooxy-L-lysine (R03378, EC 2.7.1.81). Catalysed by hydroxylysine kinase: 105326602, 105328928, 105339342, 105339343, 105339360.
* N6,N6,N6-Trimethyl-L-lysine <=> (3S)-3-Hydroxy-N6,N6,N6-trimethyl-L-lysine. N6,N6,N6-Trimethyl-L-lysine + 2-Oxoglutarate + Oxygen <=> (3S)-3-Hydroxy-N6,N6,N6-trimethyl-L-lysine + Succinate + CO2 (R03451, EC 1.14.11.8). Catalysed by trimethyllysine dioxygenase: 105348070.
* 1D-myo-Inositol 3,4,5,6-tetrakisphosphate <=> 1D-myo-Inositol 1,3,4,5,6-pentakisphosphate. ATP + 1D-myo-Inositol 3,4,5,6-tetrakisphosphate <=> ADP + 1D-myo-Inositol 1,3,4,5,6-pentakisphosphate (R03479, EC 2.7.1.134). Catalysed by inositol-1,3,4-trisphosphate 5/6-kinase / inositol-tetrakisphosphate 1-kinase: 105337850.
* Phylloquinone <=> Vitamin K1 epoxide. Phylloquinone + Oxidized dithiothreitol + H2O <=> Vitamin K1 epoxide + Dithiothreitol (R03511, EC 1.17.4.4). Catalysed by vitamin-K-epoxide reductase (warfarin-sensitive): 105338127.
* Vitamin K1 epoxide <=> Phylloquinol. Gla protein + Vitamin K1 epoxide + H2O <=> Gla protein precursor + Phylloquinol + CO2 + Oxygen (R05144, EC 4.1.1.90). Catalysed by vitamin K-dependent gamma-carboxylase: 105332560.
* 2-Hydroxyglutarate <=> 2-Oxoglutarate. 2-Hydroxyglutarate + FAD <=> 2-Oxoglutarate + FADH2 (R03534, EC 1.1.99.2). Catalysed by 2-hydroxyglutarate dehydrogenase: 105338880.
* Carbamate <=> Carbamoyl phosphate. ATP + Carbamate <=> ADP + Carbamoyl phosphate (R01395, EC 6.3.5.5). Catalysed by carbamoyl-phosphate synthase / aspartate carbamoyltransferase / dihydroorotase: 105319299.
* L-Selenocysteine <=> L-Alanine + Hydrogen selenide. L-Selenocysteine + Reduced acceptor <=> Hydrogen selenide + L-Alanine + Acceptor (R03599, EC 4.4.1.16). Catalysed by selenocysteine lyase: 105320165.
* Hydrogen selenide <=> Selenophosphoric acid. ATP + Hydrogen selenide + H2O <=> AMP + Selenophosphoric acid + Orthophosphate (R03595, EC 2.7.9.3). Catalysed by selenide, water dikinase: 105333883.
* Selenophosphoric acid <=> L-Selenocysteinyl-tRNA(Sec). O-Phosphoseryl-tRNA(Sec) + Selenophosphoric acid + H2O <=> L-Selenocysteinyl-tRNA(Sec) + 2 Orthophosphate (R08224, EC 2.9.1.2). Catalysed by O-phospho-L-seryl-tRNASec:L-selenocysteinyl-tRNA synthase: 105326081.
* Linoleate <=> Phosphatidylcholine. Phosphatidylcholine + H2O <=> 1-Acyl-sn-glycero-3-phosphocholine + Linoleate (R07064, EC 3.1.1.4). Catalysed by secretory phospholipase A2: 105324175, 105335483, 105335487, 105343298, 105344317; cytosolic phospholipase A2: 105340783, 105344257; calcium-independent phospholipase A2: 105325995, 117692099; HRAS-like suppressor 3: 105318441, 105318442, 117681088, 117681089, 117681092, 117681094, 117681220, 117687922, 136271818, 136272990.
* Glutaminyl-tRNA <=> L-Glutamine. ATP + L-Glutamine + tRNA(Gln) <=> AMP + Diphosphate + Glutaminyl-tRNA (R03652, EC 6.1.1.18). Catalysed by glutaminyl-tRNA synthetase: 105344564.
* 5,6-Dihydroxyindole <=> Indole-5,6-quinone. 2 5,6-Dihydroxyindole + Oxygen <=> 2 Indole-5,6-quinone + 2 H2O (R04884, EC 1.14.18.1). Catalysed by tyrosinase: 105320011, 105329244.
* 2-Dehydro-3-deoxy-L-fuconate <=> L-Fuconate. L-Fuconate <=> 2-Dehydro-3-deoxy-L-fuconate + H2O (R03688, EC 4.2.1.68). Catalysed by L-fuconate dehydratase: 105325413.
* Aminoacetone <=> Methylglyoxal. Aminoacetone + H2O + Oxygen <=> Methylglyoxal + Ammonia + Hydrogen peroxide (R02529, EC 1.4.3.21, 1.4.3.4). Catalysed by monoamine oxidase: 105318480, 105321028, Maoa, 105345900; primary-amine oxidase: 105332360.
* Linoleoyl-CoA <=> gamma-Linolenoyl-CoA. Linoleoyl-CoA + 2 Ferrocytochrome b5 + Oxygen + 2 H+ <=> gamma-Linolenoyl-CoA + 2 Ferricytochrome b5 + 2 H2O (R03814, EC 1.14.19.3). Catalysed by acyl-CoA 6-desaturase (Delta-6 desaturase): 105318549, 105330734.
* Tryparedoxin <=> Tryparedoxin disulfide. 2'-Deoxyribonucleoside diphosphate + Tryparedoxin disulfide + H2O <=> Ribonucleoside diphosphate + Tryparedoxin (R08363, EC 1.17.4.1). Catalysed by ribonucleoside-diphosphate reductase subunit M1: 105348744; ribonucleoside-diphosphate reductase subunit M2: 105336299.
* Protein lysine <=> Protein N6-methyl-L-lysine. Protein lysine + S-Adenosyl-L-methionine <=> Protein N6-methyl-L-lysine + S-Adenosyl-L-homocysteine (R03875, EC 2.1.1.354, 2.1.1.355, 2.1.1.356, 2.1.1.357, 2.1.1.359, 2.1.1.360, 2.1.1.361, 2.1.1.367, 2.1.1.60). Catalysed by [histone H3]-lysine9 N-methyltransferase (ecotropic virus integration site 1 protein): 105330257; [histone H3]-lysine4 N-trimethyltransferase ASH1L: 105322748; [histone H3]-lysine4 N-trimethyltransferase MLL1: 105347805; [histone H3]-lysine4 N-trimethyltransferase MLL5: 105348314; [histone H3]-lysine9 N-trimethyltransferase SUV39H: 105343772; [histone H3]-lysine9 N-trimethyltransferase EHMT: 105346274; [histone H3]-lysine4 N-trimethyltransferase SETD1: 105333971; [histone H3]-lysine36 N-trimethyltransferase: 105325625; [histone H3]-lysine36 N-dimethyltransferase NSD2: 105340795; [histone H3]-lysine4/36 N-trimethyltransferase SMYD: 105322176; [histone H3]-lysine79 N-trimethyltransferase: 105340311; [histone H4]-lysine20 N-methyltransferase SETD8: 105318653, 117684757; [histone H3]-lysine27 N-trimethyltransferase EZH2: 105330640; [histone H3]-lysine36 N-dimethyltransferase SETMAR: 105328549, 117683214, 117683215, 117683216; calmodulin-lysine N-methyltransferase: 105329040; [histone H3]-lysine4 N-trimethyltransferase PRDM7/9: 105322917, 105322920, 105331381, 105331382, 105333459, 105348835, 105348847; [histone H3]-lysine9 N-methyltransferase: 105345377.
* Protein N6-methyl-L-lysine <=> Protein N6,N6-dimethyl-L-lysine. S-Adenosyl-L-methionine + Protein N6-methyl-L-lysine <=> S-Adenosyl-L-homocysteine + Protein N6,N6-dimethyl-L-lysine (R04866, EC 2.1.1.354, 2.1.1.355, 2.1.1.356, 2.1.1.357, 2.1.1.359, 2.1.1.360, 2.1.1.362, 2.1.1.60). Catalysed by [histone H3]-lysine4 N-trimethyltransferase ASH1L: 105322748; [histone H3]-lysine4 N-trimethyltransferase MLL1: 105347805; [histone H3]-lysine4 N-trimethyltransferase MLL5: 105348314; [histone H3]-lysine9 N-trimethyltransferase SUV39H: 105343772; [histone H3]-lysine9 N-trimethyltransferase EHMT: 105346274; [histone H3]-lysine4 N-trimethyltransferase SETD1: 105333971; [histone H3]-lysine36 N-trimethyltransferase: 105325625; [histone H3]-lysine36 N-dimethyltransferase NSD2: 105340795; [histone H3]-lysine4/36 N-trimethyltransferase SMYD: 105322176; [histone H3]-lysine79 N-trimethyltransferase: 105340311; [histone H4]-N-methyl-L-lysine20 N-methyltransferase: 105319029; [histone H3]-lysine27 N-trimethyltransferase EZH2: 105330640; [histone H3]-lysine36 N-dimethyltransferase SETMAR: 105328549, 117683214, 117683215, 117683216; calmodulin-lysine N-methyltransferase: 105329040; [histone H3]-lysine4 N-trimethyltransferase PRDM7/9: 105322917, 105322920, 105331381, 105331382, 105333459, 105348835, 105348847.
* Protein N6,N6-dimethyl-L-lysine <=> Protein N6,N6,N6-trimethyl-L-lysine. S-Adenosyl-L-methionine + Protein N6,N6-dimethyl-L-lysine <=> S-Adenosyl-L-homocysteine + Protein N6,N6,N6-trimethyl-L-lysine (R04867, EC 2.1.1.354, 2.1.1.355, 2.1.1.356, 2.1.1.359, 2.1.1.360, 2.1.1.366, 2.1.1.60). Catalysed by [histone H3]-lysine4 N-trimethyltransferase ASH1L: 105322748; [histone H3]-lysine4 N-trimethyltransferase MLL1: 105347805; [histone H3]-lysine4 N-trimethyltransferase MLL5: 105348314; [histone H3]-lysine9 N-trimethyltransferase SUV39H: 105343772; [histone H3]-lysine9 N-trimethyltransferase EHMT: 105346274; [histone H3]-N6,N6-dimethyl-lysine9 N-methyltransferase: 105332598; [histone H3]-lysine4 N-trimethyltransferase SETD1: 105333971; [histone H3]-lysine36 N-trimethyltransferase: 105325625; [histone H3]-lysine36 N-dimethyltransferase NSD2: 105340795; [histone H3]-lysine4/36 N-trimethyltransferase SMYD: 105322176; [histone H3]-lysine79 N-trimethyltransferase: 105340311; [histone H3]-lysine27 N-trimethyltransferase EZH2: 105330640; calmodulin-lysine N-methyltransferase: 105329040; [histone H3]-lysine4 N-trimethyltransferase PRDM7/9: 105322917, 105322920, 105331381, 105331382, 105333459, 105348835, 105348847.
* Glutaminyl-tRNA <=> L-Glutamyl-tRNA(Gln). Glutaminyl-tRNA + L-Glutamate + Orthophosphate + ADP <=> L-Glutamyl-tRNA(Gln) + L-Glutamine + ATP + H2O (R03905, EC 6.3.5.7). Catalysed by aspartyl-tRNA(Asn)/glutamyl-tRNA(Gln) amidotransferase subunit A: 105335179; aspartyl-tRNA(Asn)/glutamyl-tRNA(Gln) amidotransferase subunit B: 105344869; aspartyl-tRNA(Asn)/glutamyl-tRNA(Gln) amidotransferase subunit C: 117692912.
* 3-Hydroxyisovaleryl-CoA <=> 3-Methylcrotonyl-CoA. 3-Hydroxyisovaleryl-CoA <=> 3-Methylcrotonyl-CoA + H2O (R04137, EC 4.2.1.17). Catalysed by enoyl-CoA hydratase: 105341094; enoyl-CoA hydratase / 3-hydroxyacyl-CoA dehydrogenase / 3,2-trans-enoyl-CoA isomerase: 105343896, 117683556; enoyl-CoA hydratase / long-chain 3-hydroxyacyl-CoA dehydrogenase: 105342066.
* 2-Acyl-1-alkyl-sn-glycero-3-phosphate <=> 1-Alkyl-2-acylglycerol. 2-Acyl-1-alkyl-sn-glycero-3-phosphate + H2O <=> 1-Alkyl-2-acylglycerol + Orthophosphate (R04162, EC 3.1.3.4). Catalysed by phospholipid phosphatase: 105320597, 105327580, 105339798, 105342753, 105345617, 105345621.
* Globoside <=> alpha-D-Galactosyl-(1->4)-beta-D-galactosyl-(1->4)-beta-D-glucosyl-(1<->1)-ceramide. alpha-D-Galactosyl-(1->4)-beta-D-galactosyl-(1->4)-beta-D-glucosyl-(1<->1)-ceramide + N-Acetyl-D-galactosamine <=> Globoside + H2O (R04184, EC 3.2.1.52). Catalysed by hexosaminidase: 105320156, 105320220, 105324557, 105324935, 105325215, 105325216, 105327085, 105331402, 105332068, 105343585, 105346729, 105348455, 117687051, 117688100, 136276629.
* (2S,3S)-3-Hydroxy-2-methylbutanoyl-CoA <=> 2-Methylacetoacetyl-CoA. (2S,3S)-3-Hydroxy-2-methylbutanoyl-CoA + NAD+ <=> 2-Methylacetoacetyl-CoA + NADH + H+ (R04203, EC 1.1.1.178, 1.1.1.35). Catalysed by 3-hydroxyacyl-CoA dehydrogenase: 105348652; enoyl-CoA hydratase / 3-hydroxyacyl-CoA dehydrogenase / 3,2-trans-enoyl-CoA isomerase: 105343896, 117683556; 3-hydroxyacyl-CoA dehydrogenase / 3-hydroxy-2-methylbutyryl-CoA dehydrogenase: 105337727, 105349048, 117682061.
* (2S,3S)-3-Hydroxy-2-methylbutanoyl-CoA <=> 2-Methylbut-2-enoyl-CoA. (2S,3S)-3-Hydroxy-2-methylbutanoyl-CoA <=> 2-Methylbut-2-enoyl-CoA + H2O (R04204, EC 4.2.1.17). Catalysed by enoyl-CoA hydratase: 105341094; enoyl-CoA hydratase / 3-hydroxyacyl-CoA dehydrogenase / 3,2-trans-enoyl-CoA isomerase: 105343896, 117683556; enoyl-CoA hydratase / long-chain 3-hydroxyacyl-CoA dehydrogenase: 105342066.
* 2-Methylbut-2-enoyl-CoA <=> (S)-2-Methylbutanoyl-CoA. (S)-2-Methylbutanoyl-CoA + Acceptor <=> 2-Methylbut-2-enoyl-CoA + Reduced acceptor (R03172, EC 1.3.8.1, 1.3.8.5, 1.3.8.7). Catalysed by butyryl-CoA dehydrogenase: 105344312; acyl-CoA dehydrogenase: 105321895; short-chain 2-methylacyl-CoA dehydrogenase: 105329007.
* 2-Aminoethylphosphonate <=> CMP-2-aminoethylphosphonate. CTP + 2-Aminoethylphosphonate <=> Diphosphate + CMP-2-aminoethylphosphonate (R04247, EC 2.7.7.14). Catalysed by ethanolamine-phosphate cytidylyltransferase: 105319135.
* CMP-2-aminoethylphosphonate <=> Diacylglyceryl-2-aminoethylphosphonate. CMP-2-aminoethylphosphonate + 1,2-Diacyl-sn-glycerol <=> CMP + Diacylglyceryl-2-aminoethylphosphonate (R04920, EC 2.7.8.1). Catalysed by ethanolaminephosphotransferase: 105330901; choline/ethanolamine phosphotransferase: 105326860.
* trans-3-Hydroxy-L-proline <=> 1-Pyrroline-2-carboxylate. trans-3-Hydroxy-L-proline <=> 1-Pyrroline-2-carboxylate + H2O (R04374, EC 4.2.1.77). Catalysed by trans-L-3-hydroxyproline dehydratase: 105344406, 105346271, 105346272.
* O-1-Alk-1-enyl-2-acyl-sn-glycero-3-phosphoethanolamine <=> 1-Alkyl-2-acylglycerophosphoethanolamine. 1-Alkyl-2-acylglycerophosphoethanolamine + 2 Ferrocytochrome b5 + Oxygen + 2 H+ <=> O-1-Alk-1-enyl-2-acyl-sn-glycero-3-phosphoethanolamine + 2 Ferricytochrome b5 + 2 H2O (R04571, EC 1.14.19.77). Catalysed by plasmanylethanolamine desaturase: 105329576.
* O-1-Alk-1-enyl-2-acyl-sn-glycero-3-phosphoethanolamine <=> 1-Alkenyl-2-acylglycerol. O-1-Alk-1-enyl-2-acyl-sn-glycero-3-phosphoethanolamine + CMP <=> 1-Alkenyl-2-acylglycerol + CDP-ethanolamine (R07384, EC 2.7.8.1). Catalysed by ethanolaminephosphotransferase: 105330901; choline/ethanolamine phosphotransferase: 105326860.
* O-1-Alk-1-enyl-2-acyl-sn-glycero-3-phosphoethanolamine <=> 2-Acyl-1-(1-alkenyl)-sn-glycero-3-phosphate. O-1-Alk-1-enyl-2-acyl-sn-glycero-3-phosphoethanolamine + H2O <=> 2-Acyl-1-(1-alkenyl)-sn-glycero-3-phosphate + Ethanolamine (R07385, EC 3.1.4.4). Catalysed by phospholipase D1/2: 105332889; phospholipase D3/4: 105336845.
* Phosphatidylinositol-3,4,5-trisphosphate <=> 1-Phosphatidyl-D-myo-inositol 4,5-bisphosphate. Phosphatidylinositol-3,4,5-trisphosphate + H2O <=> 1-Phosphatidyl-D-myo-inositol 4,5-bisphosphate + Orthophosphate (R04513, EC 3.1.3.67). Catalysed by phosphatidylinositol-3,4,5-trisphosphate 3-phosphatase and dual-specificity protein phosphatase PTEN: 105331286, 117684501.
* Phosphatidylinositol-3,4,5-trisphosphate <=> 1-Phosphatidyl-D-myo-inositol 4,5-bisphosphate. ATP + 1-Phosphatidyl-D-myo-inositol 4,5-bisphosphate <=> ADP + Phosphatidylinositol-3,4,5-trisphosphate (R04545, EC 2.7.1.153). Catalysed by phosphatidylinositol-4,5-bisphosphate 3-kinase catalytic subunit alpha/beta/delta: 105320169, 105346575.

This pathway is Metabolic pathways - Magallana gigas (Pacific oyster).
KEGG pathway crg01100
